# Amino sugar and nucleotide sugar metabolism - Pseudomonas aeruginosa LESB58
KEGG pathway pag00520
Organism: Pseudomonas aeruginosa LESB58 (Prokaryotes > Bacteria > other Gammaproteobacteria > Pseudomonas)
Projected from a reference pathway through KEGG orthologs, so not all of it need apply to this organism.
Class: Metabolism > Glycan biosynthesis and metabolism

## UDP-MurNAc biosynthesis, Fru-6P => UDP-MurNAc (module M00995, complete in this genome)
1. D-Fructose 6-phosphate => D-Glucosamine 6-phosphate. L-Glutamine + D-Fructose 6-phosphate <=> L-Glutamate + D-Glucosamine 6-phosphate (R00768, EC 2.6.1.16). Catalysed by glutamine---fructose-6-phosphate transaminase (isomerizing): PLES_12211, glmS (PLES_59451).
2. D-Glucosamine 6-phosphate <=> alpha-D-Glucosamine 1-phosphate. alpha-D-Glucosamine 1-phosphate <=> D-Glucosamine 6-phosphate (R02060, EC 5.4.2.10). Catalysed by phosphoglucosamine mutase: glmM (PLES_51341).
3. alpha-D-Glucosamine 1-phosphate => N-Acetyl-alpha-D-glucosamine 1-phosphate. Acetyl-CoA + alpha-D-Glucosamine 1-phosphate <=> CoA + N-Acetyl-alpha-D-glucosamine 1-phosphate (R05332, EC 2.3.1.157). Catalysed by bifunctional UDP-N-acetylglucosamine pyrophosphorylase / glucosamine-1-phosphate N-acetyltransferase: glmU (PLES_59481).
4. N-Acetyl-alpha-D-glucosamine 1-phosphate => UDP-N-acetyl-alpha-D-glucosamine. UTP + N-Acetyl-alpha-D-glucosamine 1-phosphate <=> Diphosphate + UDP-N-acetyl-alpha-D-glucosamine (R00416, EC 2.7.7.23). Catalysed by bifunctional UDP-N-acetylglucosamine pyrophosphorylase / glucosamine-1-phosphate N-acetyltransferase: glmU.
5. UDP-N-acetyl-alpha-D-glucosamine => UDP-N-acetyl-3-(1-carboxyvinyl)-D-glucosamine. Phosphoenolpyruvate + UDP-N-acetyl-alpha-D-glucosamine <=> UDP-N-acetyl-3-(1-carboxyvinyl)-D-glucosamine + Orthophosphate (R00660, EC 2.5.1.7). Catalysed by UDP-N-acetylglucosamine 1-carboxyvinyltransferase: murA (PLES_48291).
6. UDP-N-acetyl-3-(1-carboxyvinyl)-D-glucosamine => UDP-N-acetylmuramate. UDP-N-acetylmuramate + NAD+ <=> UDP-N-acetyl-3-(1-carboxyvinyl)-D-glucosamine + NADH + H+ (R03191, EC 1.3.1.98). Catalysed by UDP-N-acetylmuramate dehydrogenase: murB (PLES_20851). Alternatively: UDP-N-acetylmuramate + NADP+ <=> UDP-N-acetyl-3-(1-carboxyvinyl)-D-glucosamine + NADPH + H+ (R03192, EC 1.3.1.98). Catalysed by UDP-N-acetylmuramate dehydrogenase: murB.

## UDP-MurNAc biosynthesis, anhMurNAc => UDP-MurNAc (module M00996, complete in this genome)
1. 1,6-Anhydro-N-acetyl-beta-muramate => N-Acetylmuramic acid 6-phosphate. ATP + 1,6-Anhydro-N-acetyl-beta-muramate + H2O <=> ADP + N-Acetylmuramic acid 6-phosphate (R12755, EC 2.7.1.170). Catalysed by anhydro-N-acetylmuramic acid kinase: PLES_06451.
2. N-Acetylmuramic acid 6-phosphate => N-Acetylmuramate. N-Acetylmuramic acid 6-phosphate + H2O <=> N-Acetylmuramate + Orthophosphate (R11785, EC 3.1.3.105). Catalysed by N-acetyl-D-muramate 6-phosphate phosphatase: PLES_18961.
3. N-Acetylmuramate => N-Acetylmuramic acid alpha-1-phosphate. N-Acetylmuramate + ATP <=> N-Acetylmuramic acid alpha-1-phosphate + ADP (R11024, EC 2.7.1.221). Catalysed by N-acetylmuramate 1-kinase: PLES_05931.
4. N-Acetylmuramic acid alpha-1-phosphate => UDP-N-acetylmuramate. N-Acetylmuramic acid alpha-1-phosphate + UTP <=> UDP-N-acetylmuramate + Diphosphate (R11025, EC 2.7.7.99). Catalysed by N-acetyl-alpha-D-muramate 1-phosphate uridylyltransferase: PLES_05941.

## UDP-Glc biosynthesis, Glc => UDP-Glc (module M00549, complete in this genome)
1. alpha-D-Glucose => alpha-D-Glucose 6-phosphate. ATP + alpha-D-Glucose <=> ADP + alpha-D-Glucose 6-phosphate (R01786, EC 2.7.1.2). Catalysed by glucokinase: glk (PLES_18751).
2. alpha-D-Glucose 6-phosphate <=> D-Glucose 1-phosphate. D-Glucose 1-phosphate <=> alpha-D-Glucose 6-phosphate (R00959, EC 5.4.2.2). Catalysed by phosphomannomutase / phosphoglucomutase: algC (PLES_57171).
3. D-Glucose 1-phosphate <=> UDP-glucose. UTP + D-Glucose 1-phosphate <=> Diphosphate + UDP-glucose (R00289, EC 2.7.7.9). Catalysed by UTP--glucose-1-phosphate uridylyltransferase: galU (PLES_33001).

## GDP-Man biosynthesis, Fru-6P => GDP-Man (module M01000, complete in this genome)
1. D-Fructose 6-phosphate <=> D-Mannose 6-phosphate. D-Mannose 6-phosphate <=> D-Fructose 6-phosphate (R00772, EC 5.3.1.8). Catalysed by mannose-1-phosphate guanylyltransferase / mannose-6-phosphate isomerase: algA (PLES_14821), pslB (PLES_30721), wbpW (PLES_58471).
2. D-Mannose 6-phosphate <=> D-Mannose 1-phosphate (R01818, EC 5.4.2.8). Catalysed by phosphomannomutase / phosphoglucomutase: algC.
3. D-Mannose 1-phosphate <=> GDP-mannose. GTP + D-Mannose 1-phosphate <=> Diphosphate + GDP-mannose (R00885, EC 2.7.7.13). Catalysed by mannose-1-phosphate guanylyltransferase / mannose-6-phosphate isomerase: algA, pslB, wbpW.

## Further reactions
- UDP-glucose => UDP-glucuronate. UDP-glucose + H2O + 2 NAD+ <=> UDP-glucuronate + 2 NADH + 2 H+ (R00286, EC 1.1.1.22). Catalysed by UDPglucose 6-dehydrogenase: PLES_14741, PLES_33011.
- UDP-glucose <=> UDP-alpha-D-galactose (R00291, EC 5.1.3.2). Catalysed by UDP-glucose 4-epimerase: PLES_09081.
- UDP-N-acetyl-alpha-D-glucosamine <=> UDP-N-acetyl-D-galactosamine (R00418, EC 5.1.3.7). Catalysed by UDP-N-acetylglucosamine/UDP-N-acetyl-alpha-D-glucosaminouronate 4-epimerase: PLES_19101.
- Chitin => N-Acetyl-D-glucosamine. Chitin + H2O <=> N-Acetyl-D-glucosamine + Chitin (R01206, EC 3.2.1.14). Catalysed by chitinase: chiC (PLES_30041).
- N-Acetyl-D-glucosamine 6-phosphate => D-Glucosamine 6-phosphate. N-Acetyl-D-glucosamine 6-phosphate + H2O <=> D-Glucosamine 6-phosphate + Acetate (R02059, EC 3.5.1.25). Catalysed by N-acetylglucosamine-6-phosphate deacetylase: PLES_12221.
- N-Acetyl-D-glucosamine => N-Acetyl-D-glucosamine 6-phosphate. Protein N(pi)-phospho-L-histidine + N-Acetyl-D-glucosamine <=> Protein histidine + N-Acetyl-D-glucosamine 6-phosphate (R05199, EC 2.7.1.193). Catalysed by N-acetylglucosamine PTS system EIICBA or EIICB component: PLES_12191.
- N-Acetyl-D-glucosamine => N-Acetyl-alpha-D-glucosamine 1-phosphate. N-Acetyl-D-glucosamine + ATP <=> N-Acetyl-alpha-D-glucosamine 1-phosphate + ADP (R08968, EC 2.7.1.162, 2.7.1.-). Catalysed by N-acetylmuramate 1-kinase: PLES_05931.
- Chitin => Chitobiose. Chitin + H2O <=> Chitobiose + Chitin (R02334, EC 3.2.1.14). Catalysed by chitinase: chiC.
- Chitobiose => N-Acetyl-D-glucosamine. Chitobiose + H2O <=> 2 N-Acetyl-D-glucosamine (R00022, EC 3.2.1.52). Catalysed by beta-N-acetylhexosaminidase: nagZ (PLES_20571).
- alpha-D-Glucose 6-phosphate <=> beta-D-Fructose 6-phosphate (R02740, EC 5.3.1.9). Catalysed by glucose-6-phosphate isomerase: pgi (PLES_51171).
- alpha-D-Glucose 6-phosphate <=> D-Fructose 6-phosphate (R13199, EC 5.3.1.9). Catalysed by glucose-6-phosphate isomerase: pgi.
- D-Glucose 1-phosphate => dTDP-glucose. dTTP + D-Glucose 1-phosphate <=> Diphosphate + dTDP-glucose (R02328, EC 2.7.7.24). Catalysed by glucose-1-phosphate thymidylyltransferase: rmlA (PLES_55551).
- GDP-mannose => GDP-D-mannuronate. GDP-mannose + H2O + 2 NAD+ <=> GDP-D-mannuronate + 2 NADH + 2 H+ (R00880, EC 1.1.1.132). Catalysed by GDP-mannose 6-dehydrogenase: algD (PLES_14931).
- D-Fructose => D-Fructose 6-phosphate. ATP + D-Fructose <=> ADP + D-Fructose 6-phosphate (R00760, EC 2.7.1.4). Catalysed by fructokinase: mtlZ (PLES_29591).

## Modules complete in this genome
- UDP-Glc biosynthesis, Glc => UDP-Glc (M00549)
- UDP-GlcNAc biosynthesis, prokaryotes, Fru-6P => UDP-GlcNAc (M00909)
- UDP-MurNAc biosynthesis, Fru-6P => UDP-MurNAc (M00995)
- UDP-MurNAc biosynthesis, anhMurNAc => UDP-MurNAc (M00996)
- GDP-Man biosynthesis, Fru-6P => GDP-Man (M01000)
